One subsystem of Gut microbiome atlas model msp_0045, a genome-scale metabolic model of Ruminococcus bromii 2 (metagenomic species pangenome msp_0045): 18 reactions.
The model file names no subsystems; reactions are grouped by the subsystem or pathway that their identifiers have in BiGG, VMH, KEGG or MetaCyc, so a group may be only a fragment of its pathway.

reaction | equation | compartment | EC | gene rule | PMID
L-Serine hydro-lyase (adding indoleglycerol-phosphate) | L-Serine + indol => H2O + L-Tryptophan | cytosol | 4.2.1.20 | - | -
L-Arogenate hydro-lyase (decarboxylating) | H+ + Pretyrosine => H2O + CO2 + L-Phenylalanine | cytosol | 4.2.1.51, 4.2.1.91 | - | -
Phosphoenolpyruvate:D-erythrose-4-phosphate | H2O + Phosphoenolpyruvate + D-Erythrose4-phosphate => Phosphate + H+ + DAHP | cytosol | 2.5.1.54, 4.1.2.15 | - | -
2-Dehydro-3-deoxy-D-arabino-heptonate 7-phosphate phosphate-lyase | DAHP => Phosphate + H+ + 5-Dehydroquinate | cytosol | 4.2.3.4, 4.6.1.3 | - | -
3-Dehydroquinate hydro-lyase | 5-Dehydroquinate => H2O + 3-Dehydroshikimate | cytosol | 4.2.1.10 | - | -
Shikimate:NADP+ 5-oxidoreductase | NADP + Shikimate <=> NADPH + H+ + 3-Dehydroshikimate | cytosol | 1.1.1.25, 1.1.1.282 | - | -
(1S,2R)-1-C-(indol-3-yl)glycerol 3-phosphate | Glyceraldehyde3-phosphate + indol => Indoleglycerol phosphate | cytosol | 4.1.2.8, 4.2.1.20 | - | -
ATP:shikimate 3-phosphotransferase | ATP + Shikimate => ADP + 3-phosphoshikimate | cytosol | 2.7.1.71 | - | -
Phosphoenolpyruvate:3-phosphoshikimate | Phosphoenolpyruvate + 3-phosphoshikimate <=> Phosphate + H+ + 5-O--1-Carboxyvinyl-3-phosphoshikimate | cytosol | 2.5.1.19 | - | -
5-O-(1-Carboxyvinyl)-3-phosphoshikimate phosphate-lyase | 5-O--1-Carboxyvinyl-3-phosphoshikimate => Phosphate + H+ + Chorismate | cytosol | 4.2.3.5 | - | -
Chorismate pyruvate-lyase (amino-accepting) | NH3 + Chorismate => H2O + Pyruvate + H+ + Anthranilate | cytosol | 4.1.3.27 | - | -
N-(5-Phospho-D-ribosyl)anthranilate:pyrophosphate | Anthranilate + PRPP => PPi + N-5-phosphoribosyl-anthranilate | cytosol | 2.4.2.18 | - | -
N-(5-Phospho-beta-D-ribosyl)anthranilate ketol-isomerase | N-5-phosphoribosyl-anthranilate <=> 1-(2-carboxyphenylamino)-1-deoxyribulose 5-phosphate | cytosol | 5.3.1.24 | - | -
1-(2-Carboxyphenylamino)-1-deoxy-D-ribulose-5-phosphate | H+ + 1-(2-carboxyphenylamino)-1-deoxyribulose 5-phosphate => H2O + CO2 + Indoleglycerol phosphate | cytosol | 4.1.1.48 | - | -
Chorismate pyruvate-lyase (amino-accepting) | L-Glutamine + Chorismate => Pyruvate + L-Glutamate + H+ + Anthranilate | cytosol | 4.1.3.27 | - | -
Chorismate pyruvatemutase | Chorismate => Prephenate | cytosol | 5.4.99.5 | - | -
Prephenate hydro-lyase (decarboxylating) | H+ + Prephenate => H2O + CO2 + Phenylpyruvate | cytosol | 4.2.1.51, 4.2.1.91 | - | -
Prephenate:NAD+ oxidoreductase(decarboxylating) | NAD + Prephenate => NADH + CO2 + p-hydroxyphenylpyruvate | cytosol | 1.3.1.12, 1.3.1.43, 1.3.1.52 | - | -

Subsystem: Phenylalanine, tyrosine and tryptophan biosynthesis